Path2Models BMID000000141769: Lysine degradation
Organism: Acetobacter pasteurianus IFO 3283-32
3 reactions and 3 genes.
The model assigns no subsystems; reactions are grouped by the KEGG pathway of their KEGG reaction, so a group may be only a fragment of its pathway. Arrows are two-way because the pipeline did not curate directions.

1. (S)-3-Hydroxybutanoyl-CoA hydro-lyase, EC 4.2.1.-, 4.2.1.116, 4.2.1.17, 4.2.1.55
   H2O + crotonoyl-CoA(4-) ⇌ (S)-3-hydroxybutanoyl-CoA(4-)  (intracellular)
   Genes: APA32_22590
   KEGG R03026

2. 2-Oxoadipate:lipoamde 2-oxidoreductase(decarboxylating and acceptor-succinylating), EC 1.2.4.2
   2 H(+) + 2-oxoadipate(2-) + Enzyme N6-(lipoyl)lysine ⇌ CO(2) + [Dihydrolipoyllysine-residue succinyltransferase] S-glutaryldihydrolipoyllysine  (intracellular)
   Genes: APA32_07660
   KEGG R01940

3. Glutaryl-CoA:dihydrolipoamide S-succinyltransferase, EC 2.3.1.61
   dihydrolipoylprotein + glutaryl-CoA(5-) ⇌ CoA + [Dihydrolipoyllysine-residue succinyltransferase] S-glutaryldihydrolipoyllysine  (intracellular)
   Genes: APA32_07670
   KEGG R02571

Genes: APA32_22590, APA32_07660, APA32_07670